bin.2 (chinnyy/Gapseq_sponge_MAGs): Fatty acid elongation
Organism: an organism or community that the file does not name
23 reactions.
The model file names no subsystems; reactions are grouped by the subsystem or pathway that their identifiers have in BiGG, VMH, KEGG or MetaCyc, so a group may be only a fragment of its pathway.

1. butanoyl-CoA:acetyl-CoA C-butanoyltransferase (rxn00874_c0), EC 2.3.1.16, 2.3.1.9
   Acetyl-CoA + Butyryl-CoA <-> CoA + 3-Oxohexanoyl-CoA  (cytosol)

2. (S)-Hydroxyhexanoyl-CoA:NAD+ oxidoreductase (rxn03249_c0), EC 1.1.1.211
   NAD + (S)-Hydroxyhexanoyl-CoA <-> H+ + NADH + 3-Oxohexanoyl-CoA  (cytosol)

3. (S)-3-Hydroxydodecanoyl-CoA hydro-lyase (rxn02911_c0), EC 4.2.1.17
   (S)-3-Hydroxydodecanoyl-CoA <-> H2O + (2E)-Dodecenoyl-CoA  (cytosol)

4. trans-Dodec-2-enoyl-CoA reductase (rxn02719_c0), EC 1.3.1.38
   H+ + NADPH + (2E)-Dodecenoyl-CoA -> NADP + Lauroyl-CoA  (cytosol)

5. Lauroyl-CoA:acetyl-CoA C-acyltransferase (rxn06510_c0), EC 2.3.1.16
   Acetyl-CoA + Lauroyl-CoA <-> CoA + 3-Oxotetradecanoyl-CoA  (cytosol)

6. (S)-3-Hydroxytetradecanoyl-CoA:NAD+ oxidoreductase (rxn06777_c0), EC 1.1.1.211
   H+ + NADH + 3-Oxotetradecanoyl-CoA -> NAD + (S)-3-Hydroxytetradecanoyl-CoA  (cytosol)

7. (S)-3-Hydroxytetradecanoyl-CoA hydro-lyase (rxn03241_c0), EC 4.2.1.17
   (S)-3-Hydroxytetradecanoyl-CoA <-> H2O + (2E)-Tetradecenoyl-CoA  (cytosol)

8. trans-Tetradec-2-enoyl-CoA reductase (rxn02802_c0), EC 1.3.1.38
   H+ + NADPH + (2E)-Tetradecenoyl-CoA -> NADP + Myristoyl-CoA  (cytosol)

9. myristoyl-CoA:acetylCoA C-myristoyltransferase (rxn02804_c0), EC 2.3.1.16
   Acetyl-CoA + Myristoyl-CoA <-> CoA + 3-Oxopalmitoyl-CoA  (cytosol)

10. (S)-3-Hydroxyhexadecanoyl-CoA:NAD+ oxidoreductase (rxn03239_c0), EC 1.1.1.211
   NAD + (S)-3-Hydroxyhexadecanoyl-CoA <-> H+ + NADH + 3-Oxopalmitoyl-CoA  (cytosol)

11. (S)-3-Hydroxyhexadecanoyl-CoA hydro-lyase (rxn03240_c0), EC 4.2.1.17
   (S)-3-Hydroxyhexadecanoyl-CoA <-> H2O + (2E)-Hexadecenoyl-CoA  (cytosol)

12. hexadecanoyl-CoA:NADP+ trans-2-oxidoreductase (rxn00945_c0), EC 1.3.1.38
   H+ + NADPH + (2E)-Hexadecenoyl-CoA -> NADP + Palmitoyl-CoA  (cytosol)

13. (S)-3-Hydroxydodecanoyl-CoA:NAD+ oxidoreductase (rxn03242_c0), EC 1.1.1.211
   NAD + (S)-3-Hydroxydodecanoyl-CoA <-> H+ + NADH + 3-Oxododecanoyl-CoA  (cytosol)

14. Decanoyl-CoA:acetyl-CoA C-acyltransferase (rxn03243_c0), EC 2.3.1.16
   Acetyl-CoA + Decanoyl-CoA <-> CoA + 3-Oxododecanoyl-CoA  (cytosol)

15. (S)-Hydroxydecanoyl-CoA:NAD+ oxidoreductase (rxn03244_c0), EC 1.1.1.211
   NAD + (S)-Hydroxydecanoyl-CoA <-> H+ + NADH + 3-Oxodecanoyl-CoA  (cytosol)

16. Octanoyl-CoA:acetyl-CoA C-acyltransferase (rxn02680_c0), EC 2.3.1.16
   Acetyl-CoA + Octanoyl-CoA <-> CoA + 3-Oxodecanoyl-CoA  (cytosol)

17. (S)-Hydroxydecanoyl-CoA hydro-lyase (rxn03245_c0), EC 4.2.1.17
   (S)-Hydroxydecanoyl-CoA <-> H2O + (2E)-Decenoyl-CoA  (cytosol)

18. trans-Dec-2-enoyl-CoA reductase (rxn03252_c0), EC 1.3.1.38
   H+ + NADPH + (2E)-Decenoyl-CoA -> NADP + Decanoyl-CoA  (cytosol)

19. (S)-Hydroxyoctanoyl-CoA:NAD+ oxidoreductase (rxn03246_c0), EC 1.1.1.211
   NAD + (S)-Hydroxyoctanoyl-CoA <-> H+ + NADH + 3-Oxooctanoyl-CoA  (cytosol)

20. Hexanoyl-CoA:acetyl-CoA C-acyltransferase (rxn03248_c0), EC 2.3.1.16
   Acetyl-CoA + Hexanoyl-CoA <-> CoA + 3-Oxooctanoyl-CoA  (cytosol)

21. (S)-Hydroxyoctanoyl-CoA hydro-lyase (rxn03247_c0), EC 4.2.1.17
   (S)-Hydroxyoctanoyl-CoA <-> H2O + (2E)-Octenoyl-CoA  (cytosol)

22. trans-Oct-2-enoyl-CoA reductase (rxn02678_c0), EC 1.3.1.38
   H+ + NADPH + (2E)-Octenoyl-CoA -> NADP + Octanoyl-CoA  (cytosol)

23. (S)-Hydroxyhexanoyl-CoA hydro-lyase (rxn03250_c0), EC 4.2.1.17
   (S)-Hydroxyhexanoyl-CoA <-> H2O + (2E)-Hexenoyl-CoA  (cytosol)